# Bacterial chemotaxis - Escherichia coli APEC O1 (APEC)
KEGG pathway ecv02030
Organism: Escherichia coli APEC O1 (APEC) (Prokaryotes > Bacteria > Enterobacteria > Escherichia)
Genes are placed on KEGG's reference pathway by orthology. The organism may not use every step.
Class: Cellular Processes > Cell motility

[Interactions and regulation (reference wiring, genes placed by orthology)]
- cheA activates cheY and cheB by phosphorylation.
- cheB activates and inhibits tsr/tar and aer by demethylation.
- aer activates the complex of cheW + cheA.
- tsr/tar activates the complex of cheW + cheA.
- cheY acts indirectly on the complex of fliN + fliM + fliG.
- The complex of fliN + fliM + fliG acts indirectly on the complex of motA + mbhA/motB.
- cheR activates and inhibits tsr/tar and aer by methylation.
- cheZ inhibits cheY by dephosphorylation.
- fliN inhibits cheY by dephosphorylation.
- Maltose activates malE.
- malE activates tar.
- tar activates the complex of cheW + cheA.
- D-Ribose activates rbsB/APECO1_3185 [rbsB].
- D-Galactose activates mglB.
- Dipeptide activates dppA.
- Serine activates tsr.
- tsr activates the complex of cheW + cheA.
- L-Aspartate activates tar.

[Genes]
- tsr (APECO1_2072): methyl-accepting chemotaxis protein I, serine sensor receptor [K05874]
- tar (APECO1_934): methyl-accepting chemotaxis protein II [K05875]
- aer (APECO1_3344): aerotaxis sensor receptor, flavoprotein [K03776]
- malE (APECO1_2434): periplasmic maltose-binding protein MalE [K10108]
- rbsB (APECO1_2712): D-ribose transporter subunit [K10439]
- APECO1_3185: putative ribose ABC transporter [K10439]
- mglB (APECO1_4401): methyl-galactoside transporter subunit MglB [K10540]
- dppA (APECO1_2904): dipeptide transporter protein DppA [K12368]
- cheA (APECO1_936): chemotaxis protein CheA [K03407; EC 2.7.13.3]
- cheW (APECO1_935): positive regulator of CheA protein activity [K03408]
- cheY (APECO1_931): chemotaxis protein CheY [K03413]
- cheZ (APECO1_930): chemotaxis regulator, protein phosphatase for CheY [K03414]
- cheB (APECO1_932): protein-glutamate methylesterase [K03412; EC 3.1.1.61, 3.5.1.44]
- cheR (APECO1_933): chemotaxis regulator, protein-glutamate methyltransferase [K00575; EC 2.1.1.80]
- fliG (APECO1_978): flagellar motor switch protein G [K02410]
- fliM (APECO1_984): Flagellar motor switch protein [K02416]
- fliN (APECO1_985): Flagellar motor switch protein [K02417]
- motA (APECO1_938): flagellar motor protein MotA [K02556]
- mbhA (APECO1_1739): putative motility protein MbhA [K02557]
- motB (APECO1_937): chemotaxis MotB protein [K02557]
